SRR9206217.asm1 (Gibbons-Lab/2021_microbiome_course_data): Methionine Metabolism
Organism: an organism or community that the file does not name
23 reactions and 13 genes.
The model file names no subsystems; reactions are grouped by the subsystem or pathway that their identifiers have in BiGG, VMH, KEGG or MetaCyc, so a group may be only a fragment of its pathway.

reaction | equation | compartment | EC | gene rule | PMID
Homoserine O trans acetylase | Acetyl-CoA + L-Homoserine -> O Acetyl L homoserine + CoA | cytosol | 2.3.1.31 | k141_15_54 or k141_15_55 | -
O acetylhomoserine  thiol  lyase | O Acetyl L homoserine + Methanethiol -> Acetate + H+ + L-Methionine | cytosol | 2.5.1.49 | k141_15_54 or (k141_15_54 and k141_43_38) | -
HCYSS2 | Acetate + H+ + L-Homocysteine + Sulfite + Oxidized thioredoxin -> O Acetyl L homoserine + Reduced thioredoxin + Thiosulfate | cytosol | - | k141_15_54 | -
O acetylhomoserine  thiol  lyase | O Acetyl L homoserine + Hydrogen sulfide -> Acetate + H+ + L-Homocysteine | cytosol | 2.5.1.49 | k141_15_54 | -
Metb1 (rev) | O Acetyl L homoserine + L-Cysteine <-> Acetate + L-Cystathionine + H+ | cytosol | 2.5.1.48 | k141_15_54 | -
Cystathionine g lyase | L-Cystathionine + H2O -> 2-Oxobutanoate + L-Cysteine + Ammonium | cytosol | 4.4.1.1 | k141_15_54 | -
O-succinylhomoserine lyase (L-cysteine) | L-Cysteine + O-Succinyl-L-homoserine -> L-Cystathionine + H+ + Succinate | cytosol | 2.5.1.48 | k141_15_54 | -
Cystathionine b-lyase | L-Cystathionine + H2O -> L-Homocysteine + Ammonium + Pyruvate | cytosol | 4.4.1.8 | k141_15_54 or k141_43_98 or k141_45_8 | -
Adenosylhomocysteinase | S-Adenosyl-L-homocysteine + H2O <-> Adenosine + L-Homocysteine | cytosol | 3.3.1.1 | k141_50_9 | -
Cystathionine beta synthase | L-Homocysteine + L-Serine -> L-Cystathionine + H2O | cytosol | 4.2.1.22 | k141_43_38 | -
Homocysteine S-methyltransferase | S-Adenosyl-L-methionine + L-Homocysteine -> S-Adenosyl-L-homocysteine + H+ + L-Methionine | cytosol | 2.1.1.10 | k141_144_42 or k141_88_11 | -
Cytosine 5 methyltransferase | S-Adenosyl-L-methionine + Cytosine <-> 5-Methylcytosine + S-Adenosyl-L-homocysteine + H+ | cytosol | 2.1.1.37 | k141_15_17 | -
Methionine adenosyltransferase | ATP + H2O + L-Methionine -> S-Adenosyl-L-methionine + Phosphate + Diphosphate | cytosol | 2.5.1.6 | k141_88_4 | -
Methionine g lyase | H2O + L-Methionine -> 2-Oxobutanoate + Methanethiol + Ammonium | cytosol | 4.4.1.11 | k141_15_54 | -
Methionine oxidation (spontaneous) | Hydrogen peroxide + L-Methionine -> H2O + L-Methionine Sulfoxide | cytosol | - | none (spontaneous) | -
L-methionine-S-oxide reductase | L-Methionine Sulfoxide + Reduced thioredoxin -> H2O + L-Methionine + Oxidized thioredoxin | cytosol | 1.8.4.13, 1.8.4.14 | k141_104_52 or k141_45_15 or (k141_104_52 and k141_45_15) | -
Methionine oxidation 2 (spontaneous) | Hydrogen peroxide + L-Methionine -> H2O + L-methionine-R-sulfoxide | cytosol | - | none (spontaneous) | -
L-methionine-R-sulfoxide reductase | L-methionine-R-sulfoxide + Reduced thioredoxin -> H2O + L-Methionine + Oxidized thioredoxin | cytosol | 1.8.4.14 | k141_104_52 or k141_45_15 or (k141_104_52 and k141_45_15) | -
MS_1 | L-Homocysteine + 5 Methyltetrahydropteroyltri L glutamate C25H36N8O12 <-> Tetrahydropteroyltri L glutamate C24H34N8O12 + L-Methionine | cytosol | - | k141_104_96 | -
Methionine synthase | 5-Methyltetrahydrofolate + L-Homocysteine -> H+ + L-Methionine + 5,6,7,8-Tetrahydrofolate | cytosol | 2.1.1.13 | k141_88_11 | -
O succinylhomoserine lyase  H2S | Hydrogen sulfide + O-Succinyl-L-homoserine <-> L-Homocysteine + Succinate + H+ | cytosol | 2.5.1.-, 2.5.1.48 | k141_15_54 | -
O-succinylhomoserine lyase (H2S) | Hydrogen sulfide + O-Succinyl-L-homoserine <-> H+ + L-Homocysteine + Succinate | cytosol | 2.5.1.-, 2.5.1.48 | k141_15_54 | -
O succinylhomoserine lyase  elimination   reversible | H2O + O-Succinyl-L-homoserine -> 2-Oxobutanoate + H+ + Ammonium + Succinate | cytosol | 2.5.1.48, 4.2.99.9 | k141_15_54 | -